# 2-Oxocarboxylic acid metabolism - Amycolatopsis japonica
KEGG pathway aja01210
Organism: Amycolatopsis japonica (Prokaryotes > Bacteria > Actinomycetota > Amycolatopsis)
Genes are placed on KEGG's reference pathway by orthology. The organism may not use every step.
Class: Pathway map

Valine/isoleucine biosynthesis, pyruvate => valine / 2-oxobutanoate => isoleucine (module M00019, complete in this genome)
(1) Pyruvate => (S)-2-Acetolactate. (S)-2-Acetolactate + CO2 <=> 2 Pyruvate (R00226, EC 2.2.1.6). Catalysed by acetolactate synthase I/II/III large subunit: ilvX (AJAP_05535), AJAP_05675, ilvB1 (AJAP_08235), ilvB (AJAP_25785), AJAP_37780; acetolactate synthase I/III small subunit: ilvH (AJAP_08240).
(2) (S)-2-Acetolactate <=> 3-Hydroxy-3-methyl-2-oxobutanoic acid (R05071, EC 1.1.1.86). Catalysed by ketol-acid reductoisomerase: ilvC (AJAP_08245).
(3) 3-Hydroxy-3-methyl-2-oxobutanoic acid => (R)-2,3-Dihydroxy-3-methylbutanoate. (R)-2,3-Dihydroxy-3-methylbutanoate + NADP+ <=> 3-Hydroxy-3-methyl-2-oxobutanoic acid + NADPH + H+ (R04440, EC 1.1.1.86). Catalysed by ketol-acid reductoisomerase: ilvC.
  Alternative to steps 2-3: (S)-2-Acetolactate => (R)-2,3-Dihydroxy-3-methylbutanoate. (R)-2,3-Dihydroxy-3-methylbutanoate + NADP+ <=> (S)-2-Acetolactate + NADPH + H+ (R04439, EC 1.1.1.86). Catalysed by ketol-acid reductoisomerase: ilvC.
(4) (R)-2,3-Dihydroxy-3-methylbutanoate => 3-Methyl-2-oxobutanoic acid. (R)-2,3-Dihydroxy-3-methylbutanoate <=> 3-Methyl-2-oxobutanoic acid + H2O (R04441, EC 4.2.1.9). Catalysed by dihydroxy-acid dehydratase: ilvD3 (AJAP_08225), ilvD (AJAP_21135).
(5) 3-Methyl-2-oxobutanoic acid <=> L-Valine. L-Valine + 2-Oxoglutarate <=> 3-Methyl-2-oxobutanoic acid + L-Glutamate (R01214, EC 2.6.1.42). Catalysed by branched-chain amino acid aminotransferase: ilvE (AJAP_10725).
(6) New starting compound: 2-Oxobutanoate => (S)-2-Aceto-2-hydroxybutanoate. Pyruvate + 2-Oxobutanoate <=> (S)-2-Aceto-2-hydroxybutanoate + CO2 (R08648, EC 2.2.1.6). Catalysed by acetolactate synthase I/II/III large subunit: ilvX, AJAP_05675, ilvB1, ilvB, AJAP_37780; acetolactate synthase I/III small subunit: ilvH.
(7) (S)-2-Aceto-2-hydroxybutanoate <=> (R)-3-Hydroxy-3-methyl-2-oxopentanoate (R05069, EC 1.1.1.86). Catalysed by ketol-acid reductoisomerase: ilvC.
(8) (R)-3-Hydroxy-3-methyl-2-oxopentanoate => (R)-2,3-Dihydroxy-3-methylpentanoate. (R)-2,3-Dihydroxy-3-methylpentanoate + NADP+ <=> (R)-3-Hydroxy-3-methyl-2-oxopentanoate + NADPH + H+ (R05068, EC 1.1.1.86). Catalysed by ketol-acid reductoisomerase: ilvC.
(9) (R)-2,3-Dihydroxy-3-methylpentanoate => (S)-3-Methyl-2-oxopentanoic acid. (R)-2,3-Dihydroxy-3-methylpentanoate <=> (S)-3-Methyl-2-oxopentanoic acid + H2O (R05070, EC 4.2.1.9). Catalysed by dihydroxy-acid dehydratase: ilvD3, ilvD.
(10) (S)-3-Methyl-2-oxopentanoic acid <=> L-Isoleucine. L-Isoleucine + 2-Oxoglutarate <=> (S)-3-Methyl-2-oxopentanoic acid + L-Glutamate (R02199, EC 2.6.1.42). Catalysed by branched-chain amino acid aminotransferase: ilvE.

Citrate cycle, first carbon oxidation, oxaloacetate => 2-oxoglutarate (module M00010, complete in this genome)
(1) Oxaloacetate + Acetyl-CoA => Citrate. Citrate + CoA <=> Acetyl-CoA + H2O + Oxaloacetate (R00351, EC 2.3.3.1). Catalysed by citrate synthase: citA (AJAP_02815), gltA2 (AJAP_02985).
(2) Citrate => Isocitrate. Citrate <=> cis-Aconitate + H2O (R01325, EC 4.2.1.3). Catalysed by aconitate hydratase: acnA (AJAP_20335). Then: Isocitrate <=> cis-Aconitate + H2O (R01900, EC 4.2.1.3). Catalysed by aconitate hydratase: acnA. Alternatively: Citrate <=> Isocitrate (R01324, EC 4.2.1.3). Catalysed by aconitate hydratase: acnA.
(3) Isocitrate => 2-Oxoglutarate. Isocitrate + NADP+ <=> Oxalosuccinate + NADPH + H+ (R01899, EC 1.1.1.42). Catalysed by isocitrate dehydrogenase: icd (AJAP_35390). Then: Oxalosuccinate <=> 2-Oxoglutarate + CO2 (R00268, EC 1.1.1.42). Catalysed by isocitrate dehydrogenase: icd. Alternatively: Isocitrate + NADP+ <=> 2-Oxoglutarate + CO2 + NADPH + H+ (R00267, EC 1.1.1.42). Catalysed by isocitrate dehydrogenase: icd.

Ornithine biosynthesis, glutamate => ornithine (module M00028, complete in this genome)
(1) L-Glutamate => N-Acetyl-L-glutamate. Acetyl-CoA + L-Glutamate <=> CoA + N-Acetyl-L-glutamate (R00259, EC 2.3.1.1). Catalysed by amino-acid N-acetyltransferase: argA (AJAP_27545); glutamate N-acetyltransferase / amino-acid N-acetyltransferase: argJ (AJAP_14200); N-acetylglutamate synthase: AJAP_34525.
(2) N-Acetyl-L-glutamate => N-Acetyl-L-glutamate 5-phosphate. ATP + N-Acetyl-L-glutamate <=> ADP + N-Acetyl-L-glutamate 5-phosphate (R02649, EC 2.7.2.8). Catalysed by acetylglutamate kinase: argB (AJAP_14205).
(3) N-Acetyl-L-glutamate 5-phosphate => N-Acetyl-L-glutamate 5-semialdehyde. N-Acetyl-L-glutamate 5-semialdehyde + Orthophosphate + NADP+ <=> N-Acetyl-L-glutamate 5-phosphate + NADPH + H+ (R03443, EC 1.2.1.38). Catalysed by N-acetyl-gamma-glutamyl-phosphate reductase: argC (AJAP_14195).
(4) N-Acetyl-L-glutamate 5-semialdehyde => N-Acetylornithine. N-Acetylornithine + 2-Oxoglutarate <=> N-Acetyl-L-glutamate 5-semialdehyde + L-Glutamate (R02283, EC 2.6.1.11). Catalysed by acetylornithine/N-succinyldiaminopimelate aminotransferase: argD (AJAP_14210).
(5) N-Acetylornithine => L-Ornithine. N-Acetylornithine + L-Glutamate <=> L-Ornithine + N-Acetyl-L-glutamate (R02282, EC 2.3.1.35). Catalysed by glutamate N-acetyltransferase / amino-acid N-acetyltransferase: argJ.

Leucine biosynthesis, 2-oxoisovalerate => 2-oxoisocaproate (module M00432, complete in this genome)
(1) 3-Methyl-2-oxobutanoic acid + Acetyl-CoA => alpha-Isopropylmalate. alpha-Isopropylmalate + CoA <=> Acetyl-CoA + 3-Methyl-2-oxobutanoic acid + H2O (R01213, EC 2.3.3.13). Catalysed by 2-isopropylmalate synthase: AJAP_08300, leuA (AJAP_39960).
(2) alpha-Isopropylmalate => (2R,3S)-3-Isopropylmalate. alpha-Isopropylmalate <=> 2-Isopropylmaleate + H2O (R03968, EC 4.2.1.33). Catalysed by 3-isopropylmalate/(R)-2-methylmalate dehydratase large subunit: leuC (AJAP_08680); 3-isopropylmalate/(R)-2-methylmalate dehydratase small subunit: leuD (AJAP_08685). Then: (2R,3S)-3-Isopropylmalate <=> 2-Isopropylmaleate + H2O (R04001, EC 4.2.1.33). Catalysed by 3-isopropylmalate/(R)-2-methylmalate dehydratase large subunit: leuC; 3-isopropylmalate/(R)-2-methylmalate dehydratase small subunit: leuD.
(3) (2R,3S)-3-Isopropylmalate => 4-Methyl-2-oxopentanoate. (2R,3S)-3-Isopropylmalate + NAD+ <=> (2S)-2-Isopropyl-3-oxosuccinate + NADH + H+ (R04426, EC 1.1.1.85). Catalysed by 3-isopropylmalate dehydrogenase: leuB (AJAP_08295). Then: 4-Methyl-2-oxopentanoate + CO2 <=> (2S)-2-Isopropyl-3-oxosuccinate (R01652). Non-enzymatic.

Ectoine biosynthesis, aspartate => ectoine (module M00033, complete in this genome)
(1) L-Aspartate => 4-Phospho-L-aspartate. ATP + L-Aspartate <=> ADP + 4-Phospho-L-aspartate (R00480, EC 2.7.2.4). Catalysed by aspartate kinase: AJAP_18745, ask (AJAP_39910).
(2) 4-Phospho-L-aspartate => L-Aspartate 4-semialdehyde. L-Aspartate 4-semialdehyde + Orthophosphate + NADP+ <=> 4-Phospho-L-aspartate + NADPH + H+ (R02291, EC 1.2.1.11). Catalysed by aspartate-semialdehyde dehydrogenase: asd (AJAP_39905).
(3) L-Aspartate 4-semialdehyde => L-2,4-Diaminobutanoate. L-Glutamate + L-Aspartate 4-semialdehyde <=> 2-Oxoglutarate + L-2,4-Diaminobutanoate (R06977, EC 2.6.1.76). Catalysed by diaminobutyrate-2-oxoglutarate transaminase: ectB (AJAP_02090), rhbA (AJAP_18755).
(4) L-2,4-Diaminobutanoate => N(gamma)-Acetyldiaminobutyrate. L-2,4-Diaminobutanoate + Acetyl-CoA <=> N(gamma)-Acetyldiaminobutyrate + CoA (R06978, EC 2.3.1.178). Catalysed by L-2,4-diaminobutyric acid acetyltransferase: AJAP_02085.
(5) N(gamma)-Acetyldiaminobutyrate => Ectoine. N(gamma)-Acetyldiaminobutyrate <=> H2O + Ectoine (R06979, EC 4.2.1.108). Catalysed by L-ectoine synthase: ectC (AJAP_02095).

Isoleucine biosynthesis, pyruvate => 2-oxobutanoate (module M00535, partly present)
(1) Pyruvate => (R)-2-Methylmalate. Reaction R07399. No gene is listed for this step.
(2) (R)-2-Methylmalate => 2-Methylmaleate. (R)-2-Methylmalate <=> 2-Methylmaleate + H2O (R03896, EC 4.2.1.35). Catalysed by 3-isopropylmalate/(R)-2-methylmalate dehydratase large subunit: leuC; 3-isopropylmalate/(R)-2-methylmalate dehydratase small subunit: leuD.
(3) 2-Methylmaleate => D-erythro-3-Methylmalate. 2-Methylmaleate + H2O <=> D-erythro-3-Methylmalate (R03898, EC 4.2.1.35). Catalysed by 3-isopropylmalate/(R)-2-methylmalate dehydratase large subunit: leuC; 3-isopropylmalate/(R)-2-methylmalate dehydratase small subunit: leuD.
(4) D-erythro-3-Methylmalate => 2-Oxobutanoate. 2-Oxobutanoate + CO2 + NADH + H+ <=> D-erythro-3-Methylmalate + NAD+ (R00994, EC 1.1.1.85). Catalysed by 3-isopropylmalate dehydrogenase: leuB.

Further reactions
  Links 2-Oxoglutarate + L-Phenylalanine and L-Glutamate + Phenylpyruvate. L-Phenylalanine + 2-Oxoglutarate <=> Phenylpyruvate + L-Glutamate (R00694, EC 2.6.1.1). Catalysed by aspartate aminotransferase: aspC (AJAP_36540).
  Links 2-Oxoglutarate + L-Tyrosine and L-Glutamate + 3-(4-Hydroxyphenyl)pyruvate. L-Tyrosine + 2-Oxoglutarate <=> 3-(4-Hydroxyphenyl)pyruvate + L-Glutamate (R00734, EC 2.6.1.1). Catalysed by aspartate aminotransferase: aspC.
  2-Oxoglutarate => Succinyl-CoA. 2 Reduced ferredoxin + Succinyl-CoA + CO2 + 2 H+ <=> 2 Oxidized ferredoxin + 2-Oxoglutarate + CoA (R01197, EC 1.2.7.11, 1.2.7.3). Catalysed by 2-oxoglutarate/2-oxoacid ferredoxin oxidoreductase subunit alpha: korA (AJAP_36905); 2-oxoglutarate/2-oxoacid ferredoxin oxidoreductase subunit beta: korB (AJAP_36910).
  2-Oxoglutarate => Succinyl-CoA. 2-Oxoglutarate + CoA + NAD+ <=> Succinyl-CoA + CO2 + NADH + H+ (R08549, EC 1.2.1.105). Catalysed by dihydrolipoyl dehydrogenase: AJAP_10690, lpd (AJAP_30580); multifunctional 2-oxoglutarate metabolism enzyme: kgd (AJAP_05305).
  2-Oxoadipate => Glutaryl-CoA. 2-Oxoadipate + CoA + NAD+ <=> Glutaryl-CoA + CO2 + NADH + H+ (R01933, EC 1.2.1.-). Catalysed by dihydrolipoyl dehydrogenase: AJAP_10690, lpd.
  2-Oxoadipate <=> L-2-Aminoadipate. L-2-Aminoadipate + 2-Oxoglutarate <=> 2-Oxoadipate + L-Glutamate (R01939, EC 2.6.1.39). Catalysed by 2-aminoadipate transaminase: AJAP_21515, AJAP_42270.
  Pyruvate => Acetyl-CoA. Pyruvate + CoA + NAD+ <=> Acetyl-CoA + CO2 + NADH + H+ (R00209, EC 1.2.1.104). Catalysed by pyruvate dehydrogenase E1 component: aceE (AJAP_10465); dihydrolipoyl dehydrogenase: AJAP_10690, lpd; pyruvate dehydrogenase E2 component (dihydrolipoyllysine-residue acetyltransferase): AJAP_10685.
  Pyruvate => Acetyl-CoA. 2 Reduced ferredoxin + Acetyl-CoA + CO2 + 2 H+ <=> 2 Oxidized ferredoxin + Pyruvate + CoA (R01196, EC 1.2.7.11). Catalysed by 2-oxoglutarate/2-oxoacid ferredoxin oxidoreductase subunit alpha: korA; 2-oxoglutarate/2-oxoacid ferredoxin oxidoreductase subunit beta: korB.
  3-Methyl-2-oxobutanoic acid => 2-Methylpropanoyl-CoA. 3-Methyl-2-oxobutanoic acid + CoA + NAD+ <=> 2-Methylpropanoyl-CoA + CO2 + NADH + H+ (R01210, EC 1.2.1.25). Catalysed by 2-oxoisovalerate dehydrogenase E1 component subunit alpha: AJAP_18065, bkdA (AJAP_41515); 2-oxoisovalerate dehydrogenase E1 component subunit beta: bkdB (AJAP_18060), pdhB (AJAP_41520); dihydrolipoyl dehydrogenase: AJAP_10690, lpd; 2-oxoisovalerate dehydrogenase E2 component (dihydrolipoyl transacylase): AJAP_18055, AJAP_41525.
  2-Oxobutanoate <=> (S)-2-Aminobutanoate. (S)-2-Aminobutanoate + 2-Oxoglutarate <=> 2-Oxobutanoate + L-Glutamate (R10991, EC 2.6.1.42). Catalysed by branched-chain amino acid aminotransferase: ilvE.
  (S)-3-Methyl-2-oxopentanoic acid => (S)-2-Methylbutanoyl-CoA. (S)-3-Methyl-2-oxopentanoic acid + CoA + NAD+ <=> (S)-2-Methylbutanoyl-CoA + CO2 + NADH + H+ (R03171, EC 1.2.1.25). Catalysed by 2-oxoisovalerate dehydrogenase E1 component subunit alpha: AJAP_18065, bkdA; 2-oxoisovalerate dehydrogenase E1 component subunit beta: bkdB, pdhB; dihydrolipoyl dehydrogenase: AJAP_10690, lpd; 2-oxoisovalerate dehydrogenase E2 component (dihydrolipoyl transacylase): AJAP_18055, AJAP_41525.
  Oxaloacetate <=> L-Aspartate. L-Aspartate + 2-Oxoglutarate <=> Oxaloacetate + L-Glutamate (R00355, EC 2.6.1.1). Catalysed by aspartate aminotransferase: aspC.
  alpha-Isopropylmalate => (2R,3S)-3-Isopropylmalate. (2R,3S)-3-Isopropylmalate <=> alpha-Isopropylmalate (R10170, EC 4.2.1.33). Catalysed by 3-isopropylmalate/(R)-2-methylmalate dehydratase large subunit: leuC; 3-isopropylmalate/(R)-2-methylmalate dehydratase small subunit: leuD.
  (2R,3S)-3-Isopropylmalate => 4-Methyl-2-oxopentanoate. (2R,3S)-3-Isopropylmalate + NAD+ <=> 4-Methyl-2-oxopentanoate + CO2 + NADH + H+ (R10052, EC 1.1.1.85). Catalysed by 3-isopropylmalate dehydrogenase: leuB.
  4-Methyl-2-oxopentanoate <=> L-Leucine. L-Leucine + 2-Oxoglutarate <=> 4-Methyl-2-oxopentanoate + L-Glutamate (R01090, EC 2.6.1.42). Catalysed by branched-chain amino acid aminotransferase: ilvE.
  4-Methyl-2-oxopentanoate => 3-Methylbutanoyl-CoA. 4-Methyl-2-oxopentanoate + CoA + NAD+ <=> 3-Methylbutanoyl-CoA + CO2 + NADH + H+ (R01651, EC 1.2.1.25). Catalysed by 2-oxoisovalerate dehydrogenase E1 component subunit alpha: AJAP_18065, bkdA; 2-oxoisovalerate dehydrogenase E1 component subunit beta: bkdB, pdhB; dihydrolipoyl dehydrogenase: AJAP_10690, lpd; 2-oxoisovalerate dehydrogenase E2 component (dihydrolipoyl transacylase): AJAP_18055, AJAP_41525.
  L-Alanine <=> Pyruvate. L-Alanine + Glyoxylate <=> Pyruvate + Glycine (R00369, EC 2.6.1.44, 2.6.1.-). Catalysed by alanine-glyoxylate transaminase / serine-glyoxylate transaminase / serine-pyruvate transaminase: sgaA (AJAP_22150); 2-aminoadipate transaminase: AJAP_21515, AJAP_42270.
  2-(2'-Methylthio)ethylmalic acid <=> 3-(2'-Methylthio)ethylmalic acid (R08620, EC 4.2.1.170). Catalysed by 3-isopropylmalate/(R)-2-methylmalate dehydratase large subunit: leuC.
  Links 2-Oxo-5-methylthiopentanoic acid and Homomethionine. 2-Oxo-5-methylthiopentanoic acid + L-Amino acid <=> Homomethionine + 2-Oxo acid (R08622, EC 2.6.1.-). Catalysed by branched-chain amino acid aminotransferase: ilvE.
  2-(3'-Methylthio)propylmalic acid <=> 3-(3'-Methylthio)propylmalic acid (R08624, EC 4.2.1.170). Catalysed by 3-isopropylmalate/(R)-2-methylmalate dehydratase large subunit: leuC.
  Links 2-Oxo-6-methylthiohexanoic acid and Dihomomethionine. 2-Oxo-6-methylthiohexanoic acid + L-Amino acid <=> Dihomomethionine + 2-Oxo acid (R08626, EC 2.6.1.-). Catalysed by branched-chain amino acid aminotransferase: ilvE.
  2-(4'-Methylthio)butylmalic acid <=> 3-(4'-Methylthio)butylmalic acid (R08628, EC 4.2.1.170). Catalysed by 3-isopropylmalate/(R)-2-methylmalate dehydratase large subunit: leuC.
  2-(5'-Methylthio)pentylmalic acid <=> 3-(5'-Methylthio)pentylmalic acid (R08634, EC 4.2.1.170). Catalysed by 3-isopropylmalate/(R)-2-methylmalate dehydratase large subunit: leuC.
  2-(6'-Methylthio)hexylmalic acid <=> 3-(6'-Methylthio)hexylmalic acid (R08641, EC 4.2.1.170). Catalysed by 3-isopropylmalate/(R)-2-methylmalate dehydratase large subunit: leuC.
  2-(7'-Methylthio)heptylmalic acid <=> 3-(7'-Methylthio)heptylmalic acid (R08645, EC 4.2.1.170). Catalysed by 3-isopropylmalate/(R)-2-methylmalate dehydratase large subunit: leuC.

Modules complete in this genome
  Valine/isoleucine biosynthesis, pyruvate => valine / 2-oxobutanoate => isoleucine (M00019)
  Ornithine biosynthesis, glutamate => ornithine (M00028)
  Ectoine biosynthesis, aspartate => ectoine (M00033)
  Citrate cycle, first carbon oxidation, oxaloacetate => 2-oxoglutarate (M00010)
  Citrate cycle, second carbon oxidation, 2-oxoglutarate => oxaloacetate (M00011)
  Leucine biosynthesis, 2-oxoisovalerate => 2-oxoisocaproate (M00432)
  Pyruvate oxidation, pyruvate => acetyl-CoA (M00307)
